Nucleotide Salvage Pathway in Pantoea dispersa
Subsystem of Pantoea.dispersa_17_model (LanCong07/maize), a genome-scale metabolic model of Pantoea dispersa. It holds 18 reactions and 3 genes.
The model file names no subsystems; reactions are grouped by the subsystem or pathway that their identifiers have in BiGG, VMH, KEGG or MetaCyc, so a group may be only a fragment of its pathway.

1. 2',3'-cyclic-nucleotide phosphodiesterase (UMP) (periplasm), EC 3.1.4.16
   2',3'-Cyclic UMP + H2O -> 3 UMP + H+  (periplasm)
   Genes: bin3_SPAdes_re_assembly_contigs_fa_20

2. 3'-nucleotidase (UMP) (periplasm), EC 3.1.3.6
   3 UMP + H2O -> Phosphate + Uridine  (periplasm)
   Genes: bin3_SPAdes_re_assembly_contigs_fa_20

3. 2',3'-cyclic-nucleotide phosphodiesterase (CMP) (periplasm), EC 3.1.4.16
   2',3'-Cyclic CMP + H2O -> 3 CMP + H+  (periplasm)
   Genes: bin3_SPAdes_re_assembly_contigs_fa_20

4. 3'-nucleotidase (CMP) (periplasm), EC 3.1.3.6
   3 CMP + H2O -> Cytidine + Phosphate  (periplasm)
   Genes: bin3_SPAdes_re_assembly_contigs_fa_20

5. 2',3'-cyclic-nucleotide phosphodiesterase (AMP) (periplasm), EC 3.1.4.16
   2',3'-Cyclic AMP + H2O -> 3 AMP + H+  (periplasm)
   Genes: bin3_SPAdes_re_assembly_contigs_fa_20

6. 3'-nucleotidase (AMP) (periplasm), EC 3.1.3.6
   3 AMP + H2O -> Adenosine + Phosphate  (periplasm)
   Genes: bin3_SPAdes_re_assembly_contigs_fa_20

7. 2',3'-cyclic-nucleotide phosphodiesterase (GMP) (periplasm), EC 3.1.4.16
   2',3'-Cyclic GMP + H2O -> Guanosine 3 phosphate + H+  (periplasm)
   Genes: bin3_SPAdes_re_assembly_contigs_fa_20

8. 3'-nucleotidase (GMP) (periplasm), EC 3.1.3.6
   Guanosine 3 phosphate + H2O -> Guanosine + Phosphate  (periplasm)
   Genes: bin3_SPAdes_re_assembly_contigs_fa_20

9. Adenylate cyclase, EC 4.6.1.1
   ATP -> CAMP + Diphosphate  (cytosol)
   Genes: bin3_SPAdes_re_assembly_contigs_fa_11

10. 3',5'-cyclic-nucleotide phosphodiesterase, EC 3.1.4.17, 3.1.4.53
   CAMP + H2O -> AMP + H+  (cytosol)

11. Cytidylate kinase (CMP), EC 2.7.4.14, 2.7.4.25
   ATP + CMP <-> ADP + CDP  (cytosol)

12. Nucleoside-diphosphate kinase (ATP:CDP), EC 2.7.4.6
   ATP + CDP <-> ADP + CTP  (cytosol)

13. DTMP kinase, EC 2.7.4.12, 2.7.4.13, 2.7.4.9
   ATP + DTMP <-> ADP + DTDP  (cytosol)

14. RE2954
   DTDP + H+ + Phosphoenolpyruvate -> DTTP + Pyruvate  (cytosol)

15. Guanylate kinase (GMP:ATP), EC 2.7.4.8
   ATP + GMP <-> ADP + GDP  (cytosol)

16. Nucleoside-diphosphate kinase (ATP:UDP), EC 2.7.4.6
   ATP + UDP <-> ADP + UTP  (cytosol)

17. Nucleoside-triphosphatase (GTP), EC 3.6.1.15, 3.6.1.5, 3.6.5.1, 3.6.5.2, 3.6.5.3, 3.6.5.4, 3.6.5.5, 3.6.5.6
   GTP + H2O -> GDP + H+ + Phosphate  (cytosol)
   Genes: bin3_SPAdes_re_assembly_contigs_fa_21

18. UMP kinase, EC 2.7.4.14, 2.7.4.22, 2.7.4.4
   ATP + UMP <-> ADP + UDP  (cytosol)